One subsystem of BV (cumbof/muODE), a genome-scale metabolic model of an organism or community that the file does not name: 14 reactions and 9 genes.

1. UDPglucose 4-epimerase, EC 5.1.3.2
   UDP-glucose <=> UDP-galactose  (cytosol)
   Genes: CP000139_1_1572 or CP000139_1_3911 or CP000139_1_711

2. UDPglucose:alpha-D-galactose-1-phosphate uridylyltransferase, EC 2.7.7.12
   UDP-glucose + D-Galactose 1-phosphate <=> Glucose-1-phosphate + UDP-galactose  (cytosol)

3. alpha-D-Glucose 1-phosphate 1,6-phosphomutase, EC 5.4.2.2
   Glucose-1-phosphate <=> D-glucose-6-phosphate  (cytosol)
   Genes: CP000139_1_3836

4. alpha-D-glucose 1,6-phosphomutase, EC 5.4.2.2
   Glucose-1-phosphate <=> beta-D-Glucose 6-phosphate  (cytosol)
   Genes: CP000139_1_3836

5. UDP-N-acetyl-D-glucosamine 4-epimerase, EC 5.1.3.2
   UDP-N-acetylglucosamine <=> UDP-N-acetyl-D-galactosamine  (cytosol)
   Genes: CP000139_1_1572 or CP000139_1_3911 or CP000139_1_711

6. D-Ribose 1,5-phosphomutase, EC 5.4.2.2
   Ribose 1-phosphate <=> ribose-5-phosphate  (cytosol)
   Genes: CP000139_1_3836

7. D-glucose 1-epimerase, EC 5.1.3.3
   D-Glucose <=> beta-D-Glucose  (cytosol)
   Genes: CP000139_1_2240 or CP000139_1_2341 or CP000139_1_2344 or CP000139_1_758

8. dTDPglucose 4-epimerase, EC 5.1.3.2
   dTDPglucose <=> dTDP-galactose  (cytosol)
   Genes: CP000139_1_1572 or CP000139_1_3911 or CP000139_1_711

9. alpha-D-Hexose 1-phosphate 1,6-phosphomutase, EC 5.4.2.2
   alpha-D-Hexose 1-phosphate <=> alpha-D-Hexose 6-phosphate  (cytosol)
   Genes: CP000139_1_3836

10. aldose-1-epimerase, EC 5.1.3.3
   beta D-Galactose <=> Galactose  (cytosol)
   Genes: CP000139_1_2240 or CP000139_1_2341 or CP000139_1_2344 or CP000139_1_758

11. ATP:D-galactose 1-phosphotransferase, EC 2.7.1.6
   ATP + Galactose => H+ + ADP + D-Galactose 1-phosphate  (cytosol)
   Genes: CP000139_1_2342

12. D-Ribose 1,5-phosphomutase, EC 5.4.2.2
   Ribose 1-phosphate <=> alpha-D-Ribose 5-phosphate  (cytosol)
   Genes: CP000139_1_3836

13. ATP:D-galactose 1-phosphotransferase, EC 2.7.1.6
   ATP + beta D-Galactose => H+ + ADP + D-Galactose 1-phosphate  (cytosol)
   Genes: CP000139_1_2342

14. ATP:D-galactose 1-phosphotransferase, EC 2.7.1.6
   ATP + alpha-D-Galactose => H+ + ADP + D-Galactose 1-phosphate  (cytosol)
   Genes: CP000139_1_2342

Subsystem: D-galactose degradation I (Leloir pathway)